Cardiolipin Biosynthesis CL(8:0/i-14:0/i-15:0/16:0) (SMP0387330)

Organism: Homo sapiens
Category: Metabolite Pathway / Metabolic

Summary
Cardiolipin (CL) is an important component of the inner mitochondrial membrane where it constitutes about 20% of the total lipid composition. It is essential for the optimal function of numerous enzymes that are involved in mitochondrial energy metabolism (Wikipedia). Cardiolipin biosynthesis occurs mainly in the mitochondria, but there also exists an alternative synthesis route for CDP-diacylglycerol that takes place in the endoplasmic reticulum. This second route may supplement this pathway. All membrane-localized enzymes are coloured dark green in the image. First, dihydroxyacetone phosphate (or glycerone phosphate) from glycolysis is used by the cytosolic enzyme glycerol-3-phosphate dehydrogenase [NAD(+)] to synthesize sn-glycerol 3-phosphate. Second, the mitochondrial outer membrane enzyme glycerol-3-phosphate acyltransferase esterifies an acyl-group to the sn-1 position of sn-glycerol 3-phosphate to form 1-acyl-sn-glycerol 3-phosphate (lysophosphatidic acid or LPA). Third, the enzyme 1-acyl-sn-glycerol-3-phosphate acyltransferase converts LPA into phosphatidic acid (PA or 1,2-diacyl-sn-glycerol 3-phosphate) by esterifying an acyl-group to the sn-2 position of the glycerol backbone. PA is then transferred to the inner mitochondrial membrane to continue cardiolipin synthesis. Fourth, magnesium-dependent phosphatidate cytidylyltransferase catalyzes the conversion of PA into CDP-diacylglycerol. Fifth, CDP-diacylglycerol--glycerol-3-phosphate 3-phosphatidyltransferase synthesizes phosphatidylglycerophosphate (PGP). Sixth, phosphatidylglycerophosphatase and protein-tyrosine phosphatase dephosphorylates PGP to form phosphatidylglycerol (PG). Last, cardiolipin synthase catalyzes the synthesis of cardiolipin by transferring a phosphatidyl group from a second CDP-diacylglycerol to PG. It requires a divalent metal cation cofactor.

Proteins
Glycerol-3-phosphate dehydrogenase [NAD(+)], cytoplasmic (GPD1, P21695); 1-Acyl-sn-glycerol-3-phosphate acyltransferase epsilon (AGPAT5, Q9NUQ2); Phosphatidate cytidylyltransferase 2 (CDS2, O95674); CDP-diacylglycerol--glycerol-3-phosphate 3-phosphatidyltransferase, mitochondrial (PGS1, Q32NB8); Phosphatidylglycerophosphatase and protein-tyrosine phosphatase 1 (PTPMT1, Q8WUK0); Cardiolipin synthase (CRLS1, Q9UJA2); Glycerol-3-phosphate acyltransferase

Genes in the diagram
GPAM

Metabolites
Coenzyme A; Cytidine monophosphate; Cytidine triphosphate; Dihydroxyacetone phosphate; Glycerol 3-phosphate; Hydrogen Ion; Isotetradecanoyl-CoA; LysoPA(8:0/0:0); NAD; NADH; Octanoyl-CoA; PA(8:0/i-14:0); PG(16:0/16:0); Phosphate; Pyrophosphate; Water

Reactions among these elements
1. Dihydroxyacetone phosphate + NADH => Glycerol 3-phosphate + NAD; catalysed by Glycerol-3-phosphate dehydrogenase [NAD(+)], cytoplasmic (GPD1)
2. Octanoyl-CoA + Glycerol 3-phosphate => Coenzyme A + LysoPA(8:0/0:0); catalysed by Glycerol-3-phosphate acyltransferase (GPAM)
3. LysoPA(8:0/0:0) + Isotetradecanoyl-CoA => Coenzyme A + PA(8:0/i-14:0); catalysed by 1-Acyl-sn-glycerol-3-phosphate acyltransferase epsilon

References
PMID 16678169, PMID 21173190, PMID 22409430, PMID 16460752, PMID 24549054, PMID 7772607, PMID 14702039, PMID 17974005